A KEGG organism pathway
Organism: Salmonella enterica subsp. enterica serovar Typhimurium LT2 (Prokaryotes > Bacteria > Enterobacteria > Salmonella)
Genes are placed on KEGG's reference pathway by orthology. The organism may not use every step.

## Interactions and regulation (reference wiring, genes placed by orthology)
  Key: -> activation, -| inhibition, => induced expression, =| repressed expression, --- binding, -+- dissociation, ..> indirect effect, -/- lost interaction, ... state change.
  cheA -> cheY; cheB; STM2314 [cheV] (phosphorylation)
  cheB -> tcp group (tcp, tsr, cheM, trg, STM3152 [mcp], STM3216 [tar]); aer (demethylation, inhibition)
  aer -> the complex of cheW + cheA
  tcp group -> the complex of cheW + cheA
  cheY ..> the complex of fliN + fliM + fliG
  the complex of fliN + fliM + fliG ..> the complex of motA + motB
  cheR -> tcp group; aer (methylation, inhibition)
  cheZ -| cheY (dephosphorylation)
  fliN -| cheY (dephosphorylation)
  Maltose -> malE
  malE -> cheM/STM3216 [tar]
  cheM/STM3216 [tar] -> the complex of cheW + cheA
  D-Ribose -> rbsB
  rbsB -> trg
  trg -> the complex of cheW + cheA
  D-Galactose -> mglB
  mglB -> trg
  Dipeptide -> dppA
  Serine -> tsr
  tsr -> the complex of cheW + cheA
  L-Aspartate -> cheM/STM3216 [tar]

## Genes
  tcp (STM3577): methyl-accepting chemotaxis protein II [K03406]
  STM3152: putative methyl-accepting chemotaxis protein [K03406]
  tsr (STM4533): methyl-accepting chemotaxis protein II [K05874]
  cheM (STM1919): methyl-accepting chemotaxis protein II [K05875]
  STM3216: putative methyl-accepting chemotaxis protein [K05875]
  trg (STM1626): methyl-accepting chemotaxis protein [K05876]
  aer (STM3217): hypothetical protein [K03776]
  malE (STM4229): maltose transport protein [K10108]
  rbsB (STM3884): D-ribose ABC transporter substrate-binding protein RbsB [K10439]
  mglB (STM2190): methyl-galactoside ABC transporter substrate-binding protein [K10540]
  dppA (STM3630): ABC transporter substrate-binding protein [K12368]
  cheA (STM1921): sensory histitine protein kinase [K03407; EC 2.7.13.3]
  cheW (STM1920): chemotaxis protein CheW [K03408]
  cheY (STM1916): two-component system response regulator [K03413]
  cheZ (STM1915): protein phosphatase CheZ [K03414]
  cheB (STM1917): chemotaxis response regulator protein-glutamate methylesterase [K03412; EC 3.1.1.61, 3.5.1.44]
  STM2314: chemotaxis protein CheV [K03415]
  cheR (STM1918): chemotaxis protein-glutamate O-methyltransferase [K00575; EC 2.1.1.80]
  fliG (STM1970): flagellar motor switch protein FliG [K02410]
  fliM (STM1976): flagellar motor switch protein FliM [K02416]
  fliN (STM1977): flagellar motor switch protein FliN [K02417]
  motA (STM1923): flagellar motor stator protein MotA [K02556]
  motB (STM1922): flagellar motor protein MotB [K02557]

This pathway is Bacterial chemotaxis - Salmonella enterica subsp. enterica serovar Typhimurium LT2.
KEGG pathway stm02030
Class: Cellular Processes > Cell motility
